Histidine metabolism in an organism or community that the file does not name
Subsystem of SRR9205927.asm1 (Gibbons-Lab/2021_microbiome_course_data), a genome-scale metabolic model of an organism or community that the file does not name. It holds 19 reactions and 16 genes.
The model file names no subsystems; reactions are grouped by the subsystem or pathway that their identifiers have in BiGG, VMH, KEGG or MetaCyc, so a group may be only a fragment of its pathway.

- Allantoate + H2O <-> (-)-Ureidoglycolate + Urea in the cytosol. Allantoate amidinohydrolase  reversible (EC 3.5.3.4), no gene assigned. Rhea 11016, 11017; KEGG R02422; MetaNetX MNXR95767.
- N-Formyl-L-glutamate + H2O -> Formate + L-Glutamate + H+ in the cytosol. N Formyl L glutamate amidohydrolase, no gene assigned.
- L-Glutamate + 3-(Imidazol-4-yl)-2-oxopropyl phosphate -> 2-Oxoglutarate + L-Histidinol phosphate in the cytosol. Histidinol-phosphate transaminase (EC 2.6.1.9), encoded by k141_20_131 or k141_83_62 or (k141_20_131 and k141_70_11). Rhea 23744, 23745; KEGG R03243; MetaNetX MNXR95852.
- H2O + L-Histidinol phosphate -> L-Histidinol + Phosphate in the cytosol. Histidinol-phosphatase (EC 3.1.3.15), encoded by k141_83_61 or k141_96_42. Rhea 14465, 14466; KEGG R03013; MetaNetX MNXR100642.
- H2O + L-Histidinol + 2 NAD+ -> 3 H+ + L-Histidine + 2 NADH in the cytosol. Histidinol dehydrogenase, cytosol (EC 1.1.1.23), encoded by k141_83_63. Rhea 20641, 20642; KEGG R01158; MetaNetX MNXR100587.
- L-Histidine -> Ammonium + Urocanate in the cytosol. Histidase r (EC 4.3.1.3), encoded by k141_101_15. Rhea 21232, 21233; KEGG R01168; MetaNetX MNXR100639.
- H2O + Urocanate -> 4-Imidazolone-5-propanoate in the cytosol. Urocanase (EC 4.2.1.49), encoded by k141_101_19. Rhea 13101, 13102; KEGG R02914; MetaNetX MNXR105150.
- 4-Imidazolone-5-propanoate + H2O -> N-Formimidoyl-L-glutamate in the cytosol. Imidazolonepropionase (EC 3.5.2.7), encoded by k141_101_17. Rhea 23660, 23661; KEGG R02288; MetaNetX MNXR100896.
- N-Formimidoyl-L-glutamate + 5,6,7,8-Tetrahydrofolate -> 5-Formiminotetrahydrofolate + L-Glutamate in the cytosol. Formimidoyltransferase cyclodeaminase (EC 2.1.2.5, 4.3.1.4), encoded by k141_101_18. Rhea 15097, 15098; KEGG R02287; MetaNetX MNXR100281.
- H2O + L-Histidinol + 2 NAD+ -> 3 H+ + L-Histidine + 2 NADH in the cytosol. Histidinol dehydrogenase (EC 1.1.1.23), encoded by k141_83_63. Rhea 20641, 20642; KEGG R01158; MetaNetX MNXR100587.
- L-Histidinol + NAD+ <-> H+ + L-histidinal + NADH in the cytosol. Histidinol dehydrogenase step (Histidinal forming), encoded by k141_83_63.
- H2O + L-histidinal + NAD+ -> 2 H+ + L-Histidine + NADH in the cytosol. Histidinol dehydrogenase (histidine forming), encoded by k141_83_63.
- ATP + Alpha-D-Ribose 5-phosphate <-> AMP + H+ + 5-Phospho-alpha-D-ribose 1-diphosphate in the cytosol. Phosphoribosylpyrophosphate synthetase (EC 2.7.6.1), encoded by k141_92_60. MetaNetX MNXR103215.
- ATP + 5-Phospho-alpha-D-ribose 1-diphosphate -> Diphosphate + 1-(5-Phosphoribosyl)-ATP in the cytosol. ATP phosphoribosyltransferase (EC 2.4.2.17), encoded by k141_83_64. Rhea 18473, 18474; KEGG R01071; MetaNetX MNXR96132.
- H2O + 1-(5-Phosphoribosyl)-ATP -> H+ + Diphosphate + 1-(5-Phosphoribosyl)-AMP in the cytosol. Phosphoribosyl-ATP pyrophosphatase (EC 3.6.1.31), encoded by k141_20_134 or k141_53_74 or k141_83_63. Rhea 22828, 22829; KEGG R04035; MetaNetX MNXR103155.
- H2O + 1-(5-Phosphoribosyl)-AMP -> 1-(5-Phosphoribosyl)-5-[(5-phosphoribosylamino)methylideneamino]imidazole-4-carboxamide in the cytosol. Phosphoribosyl-AMP cyclohydrolase (EC 3.5.4.19), encoded by k141_20_134 or k141_83_63. Rhea 20049, 20050; KEGG R04037; MetaNetX MNXR103154.
- 1-(5-Phosphoribosyl)-5-[(5-phosphoribosylamino)methylideneamino]imidazole-4-carboxamide <-> 5-[(5-phospho-1-deoxyribulos-1-ylamino)methylideneamino]-1-(5-phosphoribosyl)imidazole-4-carboxamide in the cytosol. 1-(5-phosphoribosyl)-5-[(5-phosphoribosylamino)methylideneamino)imidazole-4-carboxamide isomerase (EC 5.3.1.16), encoded by k141_20_132. Rhea 15469, 15470; KEGG R04640; MetaNetX MNXR103169.
- L-Glutamine + 5-[(5-phospho-1-deoxyribulos-1-ylamino)methylideneamino]-1-(5-phosphoribosyl)imidazole-4-carboxamide -> 5-Amino-1-(5-Phospho-D-ribosyl)imidazole-4-carboxamide + D-erythro-1-(Imidazol-4-yl)glycerol 3-phosphate + L-Glutamate + H+ in the cytosol. Imidazole-glycerol-3-phosphate synthase (EC 2.4.2.-, 4.1.3.-), encoded by k141_20_131 or k141_20_133 or (k141_20_131 and k141_20_133). Rhea 24793, 24794; KEGG R04558; MetaNetX MNXR100811.
- D-erythro-1-(Imidazol-4-yl)glycerol 3-phosphate -> H2O + 3-(Imidazol-4-yl)-2-oxopropyl phosphate in the cytosol. Imidazoleglycerol-phosphate dehydratase (EC 4.2.1.19), encoded by k141_83_61. Rhea 11040, 11041; KEGG R03457; MetaNetX MNXR100813.